A KEGG organism pathway
Organism: Lysinibacillus sp. YS11 (Prokaryotes > Bacteria > Bacilli > Lysinibacillus)
Genes are placed on KEGG's reference pathway by orthology. The organism may not use every step.

Genes:
- mfd (LBYS11_00500): transcription-repair coupling factor [K03723; EC 5.6.2.4]
- LBYS11_03365: excinuclease ABC subunit UvrA [K03701]
- LBYS11_03360: excinuclease ABC subunit B [K03702]
- LBYS11_16620: excinuclease ABC subunit UvrC [K03703]
- LBYS11_02115: DNA helicase [K03657; EC 5.6.2.4]
- LBYS11_22540: helicase [K03657; EC 5.6.2.4]
- LBYS11_11600: DNA helicase UvrD [K03657; EC 5.6.2.4]
- pcrA (LBYS11_20025): DNA helicase PcrA [K03657; EC 5.6.2.4]
- LBYS11_18625: ATP-dependent helicase [K03657; EC 5.6.2.4]
- LBYS11_16915: DNA polymerase I [K02335; EC 2.7.7.7]
- ligA (LBYS11_20020): NAD-dependent DNA ligase LigA [K01972; EC 6.5.1.2]

This pathway is Nucleotide excision repair - Lysinibacillus sp. YS11.
KEGG pathway lys03420
Class: Genetic Information Processing > Replication and repair
